A KEGG organism pathway
Organism: Chlamydia psittaci 01DC12 (Prokaryotes > Bacteria > Chlamydiota > Chlamydia)
The steps and any description are KEGG's general ones. This genome's genes are matched to them by orthology.

Reaction sequence 1
(1) Pyruvate + Thiamin diphosphate => 2-(alpha-Hydroxyethyl)thiamine diphosphate. Pyruvate + Thiamin diphosphate <=> 2-(alpha-Hydroxyethyl)thiamine diphosphate + CO2 (R00014, EC 1.2.4.1). Catalysed by pyruvate dehydrogenase E1 component subunit alpha: pdhA (BN356_4741); pyruvate dehydrogenase E1 component subunit beta: pdhB (BN356_4731).
(2) 2-(alpha-Hydroxyethyl)thiamine diphosphate + Enzyme N6-(lipoyl)lysine <=> [Dihydrolipoyllysine-residue acetyltransferase] S-acetyldihydrolipoyllysine + Thiamin diphosphate (R03270, EC 1.2.4.1). Catalysed by pyruvate dehydrogenase E1 component subunit alpha: pdhA; pyruvate dehydrogenase E1 component subunit beta: pdhB.
(3) [Dihydrolipoyllysine-residue acetyltransferase] S-acetyldihydrolipoyllysine => Acetyl-CoA + Enzyme N6-(dihydrolipoyl)lysine. Acetyl-CoA + Enzyme N6-(dihydrolipoyl)lysine <=> CoA + [Dihydrolipoyllysine-residue acetyltransferase] S-acetyldihydrolipoyllysine (R02569, EC 2.3.1.12). Catalysed by pyruvate dehydrogenase E2 component (dihydrolipoyllysine-residue acetyltransferase): pdhC (BN356_4721).
* Alternative to steps 1-3: Pyruvate => Acetyl-CoA. Pyruvate + CoA + NAD+ <=> Acetyl-CoA + CO2 + NADH + H+ (R00209, EC 1.2.1.104). Catalysed by pyruvate dehydrogenase E1 component subunit alpha: pdhA; pyruvate dehydrogenase E1 component subunit beta: pdhB; dihydrolipoyl dehydrogenase: pdhD (BN356_9231); pyruvate dehydrogenase E2 component (dihydrolipoyllysine-residue acetyltransferase): pdhC.
(4) Enzyme N6-(dihydrolipoyl)lysine <=> Enzyme N6-(lipoyl)lysine. Enzyme N6-(dihydrolipoyl)lysine + NAD+ <=> Enzyme N6-(lipoyl)lysine + NADH + H+ (R07618, EC 1.8.1.4). Catalysed by dihydrolipoyl dehydrogenase: pdhD.

Reaction sequence 2 (genes listed for only part of it)
(1) Octanoyl-[acp] => [Lipoyl-carrier protein E2]-N6-octanoyl-L-lysine. Reaction R12427. No gene is listed for this step.
(2) [Lipoyl-carrier protein E2]-N6-octanoyl-L-lysine => Enzyme N6-(dihydrolipoyl)lysine. [Lipoyl-carrier protein E2]-N6-octanoyl-L-lysine + [Fe-S] cluster scaffold protein carrying a [4Fe-4S]2+ cluster + 2 S-Adenosyl-L-methionine + 2 Reduced [2Fe-2S] ferredoxin + 8 H+ <=> Enzyme N6-(dihydrolipoyl)lysine + [Fe-S] cluster scaffold protein + 2 Hydrogen sulfide + 4 Fe2+ + 2 L-Methionine + 2 5'-Deoxyadenosine + 2 Oxidized [2Fe-2S] ferredoxin (R12423, EC 2.8.1.8). Catalysed by lipoyl synthase: lipA3 (BN356_9241).
(3) From the substrate of step 1: Octanoyl-[acp] => [Glycine cleavage system H]-N6-octanoyl-L-lysine. Reaction R12428. No gene is listed for this step.
(4) [Glycine cleavage system H]-N6-octanoyl-L-lysine => Dihydrolipoylprotein. [Glycine cleavage system H]-N6-octanoyl-L-lysine + [Fe-S] cluster scaffold protein carrying a [4Fe-4S]2+ cluster + 2 S-Adenosyl-L-methionine + 2 Reduced [2Fe-2S] ferredoxin + 8 H+ <=> Dihydrolipoylprotein + [Fe-S] cluster scaffold protein + 2 Hydrogen sulfide + 4 Fe2+ + 2 L-Methionine + 2 5'-Deoxyadenosine + 2 Oxidized [2Fe-2S] ferredoxin (R12424, EC 2.8.1.8). Catalysed by lipoyl synthase: lipA3.

Further reactions
* Dihydrolipoylprotein <=> Lipoylprotein. Dihydrolipoylprotein + NAD+ <=> Lipoylprotein + NADH + H+ (R03815, EC 1.8.1.4). Catalysed by dihydrolipoyl dehydrogenase: pdhD.
* 2-Oxoglutarate + Thiamin diphosphate => 3-Carboxy-1-hydroxypropyl-ThPP. 2-Oxoglutarate + Thiamin diphosphate <=> 3-Carboxy-1-hydroxypropyl-ThPP + CO2 (R00621, EC 1.2.4.2). Catalysed by 2-oxoglutarate dehydrogenase E1 component: sucA (BN356_4161).
* 3-Carboxy-1-hydroxypropyl-ThPP + Enzyme N6-(lipoyl)lysine <=> [Dihydrolipoyllysine-residue succinyltransferase] S-succinyldihydrolipoyllysine + Thiamin diphosphate (R03316, EC 1.2.4.2). Catalysed by 2-oxoglutarate dehydrogenase E1 component: sucA.
* Links Thiamin diphosphate + 3-Methyl-2-oxobutanoic acid and 2-Methyl-1-hydroxypropyl-ThPP. 3-Methyl-2-oxobutanoic acid + Thiamin diphosphate <=> 2-Methyl-1-hydroxypropyl-ThPP + CO2 (R07599, EC 1.2.4.4). Catalysed by 2-oxoisovalerate dehydrogenase E1 component: BN356_3251.
* Links 2-Methyl-1-hydroxypropyl-ThPP + Enzyme N6-(lipoyl)lysine and Thiamin diphosphate + [Dihydrolipoyllysine-residue (2-methylpropanoyl)transferase] S-(2-methylpropanoyl)dihydrolipoyllysine. 2-Methyl-1-hydroxypropyl-ThPP + Enzyme N6-(lipoyl)lysine <=> [Dihydrolipoyllysine-residue (2-methylpropanoyl)transferase] S-(2-methylpropanoyl)dihydrolipoyllysine + Thiamin diphosphate (R07600, EC 1.2.4.4). Catalysed by 2-oxoisovalerate dehydrogenase E1 component: BN356_3251.
* Links Thiamin diphosphate + 4-Methyl-2-oxopentanoate and 3-Methyl-1-hydroxybutyl-ThPP. 4-Methyl-2-oxopentanoate + Thiamin diphosphate <=> 3-Methyl-1-hydroxybutyl-ThPP + CO2 (R07601, EC 1.2.4.4). Catalysed by 2-oxoisovalerate dehydrogenase E1 component: BN356_3251.
* Links 3-Methyl-1-hydroxybutyl-ThPP + Enzyme N6-(lipoyl)lysine and Thiamin diphosphate + [Dihydrolipoyllysine-residue (2-methylpropanoyl)transferase] S-(3-methylbutanoyl)dihydrolipoyllysine. 3-Methyl-1-hydroxybutyl-ThPP + Enzyme N6-(lipoyl)lysine <=> [Dihydrolipoyllysine-residue (2-methylpropanoyl)transferase] S-(3-methylbutanoyl)dihydrolipoyllysine + Thiamin diphosphate (R07602, EC 1.2.4.4). Catalysed by 2-oxoisovalerate dehydrogenase E1 component: BN356_3251.
* Links Thiamin diphosphate + (S)-3-Methyl-2-oxopentanoic acid and 2-Methyl-1-hydroxybutyl-ThPP. (S)-3-Methyl-2-oxopentanoic acid + Thiamin diphosphate <=> 2-Methyl-1-hydroxybutyl-ThPP + CO2 (R07603, EC 1.2.4.4). Catalysed by 2-oxoisovalerate dehydrogenase E1 component: BN356_3251.
* Links 2-Methyl-1-hydroxybutyl-ThPP + Enzyme N6-(lipoyl)lysine and Thiamin diphosphate + [Dihydrolipoyllysine-residue (2-methylpropanoyl)transferase] S-(2-methylbutanoyl)dihydrolipoyllysine. 2-Methyl-1-hydroxybutyl-ThPP + Enzyme N6-(lipoyl)lysine <=> [Dihydrolipoyllysine-residue (2-methylpropanoyl)transferase] S-(2-methylbutanoyl)dihydrolipoyllysine + Thiamin diphosphate (R07604, EC 1.2.4.4). Catalysed by 2-oxoisovalerate dehydrogenase E1 component: BN356_3251.
* [Dihydrolipoyllysine-residue succinyltransferase] S-glutaryldihydrolipoyllysine => Enzyme N6-(dihydrolipoyl)lysine + Glutaryl-CoA. Glutaryl-CoA + Enzyme N6-(dihydrolipoyl)lysine <=> CoA + [Dihydrolipoyllysine-residue succinyltransferase] S-glutaryldihydrolipoyllysine (R02571, EC 2.3.1.61). Catalysed by 2-oxoglutarate dehydrogenase E2 component (dihydrolipoamide succinyltransferase): BN356_2261, sucB (BN356_4171).
* [Dihydrolipoyllysine-residue succinyltransferase] S-succinyldihydrolipoyllysine => Succinyl-CoA + Enzyme N6-(dihydrolipoyl)lysine. Succinyl-CoA + Enzyme N6-(dihydrolipoyl)lysine <=> CoA + [Dihydrolipoyllysine-residue succinyltransferase] S-succinyldihydrolipoyllysine (R02570, EC 2.3.1.61). Catalysed by 2-oxoglutarate dehydrogenase E2 component (dihydrolipoamide succinyltransferase): BN356_2261, sucB.
* (R)-Lipoate => Lipoyl-AMP. ATP + (R)-Lipoate <=> Diphosphate + Lipoyl-AMP (R07770, EC 6.3.1.20). Catalysed by lipoate---protein ligase: BN356_1281, BN356_3531.
* Octanoic acid => [Lipoyl-carrier protein E2]-N6-octanoyl-L-lysine. ATP + Octanoic acid + Lipoyl-carrier protein E2 <=> [Lipoyl-carrier protein E2]-N6-octanoyl-L-lysine + AMP + Diphosphate (R12429, EC 6.3.1.20). Catalysed by lipoate---protein ligase: BN356_1281, BN356_3531.
* (R)-Lipoate => Lipoylprotein. ATP + (R)-Lipoate + Glycine cleavage system H <=> Lipoylprotein + AMP + Diphosphate (R12433, EC 6.3.1.20). Catalysed by lipoate---protein ligase: BN356_1281, BN356_3531.
* Dihydrolipoate => Dihydrolipoyl-AMP. ATP + Dihydrolipoate <=> Dihydrolipoyl-AMP + Diphosphate (R12434). Catalysed by lipoate---protein ligase: BN356_1281, BN356_3531.
* (R)-Lipoate => Enzyme N6-(lipoyl)lysine. ATP + (R)-Lipoate + Lipoyl-carrier protein E2 <=> Enzyme N6-(lipoyl)lysine + AMP + Diphosphate (R12449, EC 6.3.1.20). Catalysed by lipoate---protein ligase: BN356_1281, BN356_3531.

Other genes on the map
* BN356_3561: putative glycine cleavage system H protein [K02437]

This pathway is Lipoic acid metabolism - Chlamydia psittaci 01DC12.
KEGG pathway cpsd00785
Class: Metabolism > Metabolism of cofactors and vitamins

Modules complete in this genome
* Pyruvate oxidation, pyruvate => acetyl-CoA (M00307)
